Selenoamino acid metabolism in an organism or community that the file does not name
Subsystem of SRR9219895.asm1 (Gibbons-Lab/2021_microbiome_course_data), a genome-scale metabolic model of an organism or community that the file does not name. It holds 4 reactions and 3 genes.
The model file names no subsystems; reactions are grouped by the subsystem or pathway that their identifiers have in BiGG, VMH, KEGG or MetaCyc, so a group may be only a fragment of its pathway.

1. Selenate adenylyltransferase, EC 2.7.7.4
   ATP + H+ + Selenate => Adenylylselenate + Diphosphate  (cytosol)
   Genes: k141_33_109
   MetaNetX MNXR104310

2. Adenylyl-selenate kinase, EC 2.7.1.25
   Adenylylselenate + ATP => 3'-Phosphoadenylylselenate + ADP + H+  (cytosol)
   Genes: k141_33_109
   MetaNetX MNXR95491

3. O3-Acetyl-L-serine acetate-lyase (adding hydrogen sulfide), cytosol, EC 2.5.1.47
   O-Acetyl-L-serine + Selenide => Acetate + Selenocysteine  (cytosol)
   Genes: k141_23_17
   KEGG R03601; MetaNetX MNXR95414

4. Selenocysteine lyase (nadph)
   NADPH + Selenocysteine => L-Alanine + NADP+ + Selenide  (cytosol)
   Genes: k141_4_3
   MetaNetX MNXR104313